gluconeogenesis I in an organism or community that the file does not name
Subsystem of Mergem of draft translated to metanetx (mergem v1.1.0) (natJimenez/eukaryo_methods), a genome-scale metabolic model of an organism or community that the file does not name. It holds 10 reactions and 111 genes.
The model file names no subsystems; reactions are grouped by the subsystem or pathway that their identifiers have in BiGG, VMH, KEGG or MetaCyc, so a group may be only a fragment of its pathway.

1. malate dehydrogenase (oxaloacetate-decarboxylating) (MNXR101443)
   (S)-malate + NAD+ -> pyruvate + CO2 + NADH  (cytosol)
   Genes: gp_EGW__ZERO____FIVE____NINE____ZERO____SEVEN______FOUR____SIX______ONE__ or gp_EGW__ZERO____FOUR____FOUR____THREE____THREE______FOUR____SIX______ONE__ or gp_EGV__NINE____FOUR____FIVE____ONE____FOUR______FOUR____SIX______ONE__ or gp_EGW__ZERO____NINE____NINE____SEVEN____TWO______FOUR____SIX______ONE__ or gp_EGV__NINE____EIGHT____NINE____NINE____FOUR______FOUR____SIX______ONE__

2. enolase (MNXR97932)
   2-phospho-D-glycerate <-> phosphoenolpyruvate + H2O  (cytosol)
   Genes: gp_EGW__ZERO____SEVEN____NINE____NINE____SIX______FOUR____SIX______ONE__ or gp_EGW__ONE____THREE____SIX____THREE____FOUR______FOUR____SIX______ONE__ or gp_EGV__NINE____NINE____FIVE____FIVE____ZERO______FOUR____SIX______ONE__ or gp_EGV__NINE____SIX____SEVEN____ONE____ZERO______FOUR____SIX______ONE__ or gp_EGW__ONE____THREE____SIX____THREE____THREE______FOUR____SIX______ONE__ or gp_EGW__ZERO____FIVE____ZERO____FIVE____SIX______FOUR____SIX______ONE__ or gp_EGW__ZERO____ONE____EIGHT____SEVEN____THREE______FOUR____SIX______ONE__ or gp_EGV__NINE____TWO____NINE____SIX____NINE______FOUR____SIX______ONE__ or gp_EGV__NINE____EIGHT____ONE____FIVE____FOUR______FOUR____SIX______ONE__ or gp_EGV__NINE____THREE____ZERO____TWO____THREE______FOUR____SIX______ONE__ or gp_EGV__NINE____TWO____ZERO____TWO____THREE______FOUR____SIX______ONE__ or gp_EGV__NINE____NINE____FIVE____FIVE____ONE______FOUR____SIX______ONE__ or gp_EGW__ONE____THREE____SIX____THREE____TWO______FOUR____SIX______ONE__ or gp_EGV__NINE____SIX____FOUR____FOUR____NINE______FOUR____SIX______ONE__ or gp_EGW__ZERO____ONE____SEVEN____ONE____ZERO______FOUR____SIX______ONE__ or gp_EGW__ONE____FIVE____ZERO____SIX____FIVE______FOUR____SIX______ONE__ or gp_EGV__NINE____EIGHT____FIVE____FOUR____EIGHT______FOUR____SIX______ONE__ or gp_EGV__NINE____THREE____NINE____FOUR____THREE______FOUR____SIX______ONE__

3. phosphoglycerate mutase (MNXR102547)
   2-phospho-D-glycerate <-> 3-phospho-D-glycerate  (cytosol)
   Genes: gp_EGV__NINE____THREE____FOUR____SEVEN____FOUR______FOUR____SIX______ONE__ or gp_EGW__ZERO____EIGHT____SIX____ONE____NINE______FOUR____SIX______ONE__ or gp_EGV__NINE____NINE____TWO____EIGHT____TWO______FOUR____SIX______ONE__ or gp_EGV__NINE____EIGHT____FOUR____ZERO____FOUR______FOUR____SIX______ONE__ or gp_EGW__ONE____FOUR____ZERO____FIVE____FOUR______FOUR____SIX______ONE__

4. phosphoglycerate kinase (MNXR102538~)
   3-phospho-D-glycerate + ATP <-> 3-phospho-D-glyceroyl-phosphate + ADP  (cytosol)
   Genes: gp_EGW__ZERO____THREE____SEVEN____NINE____THREE______FOUR____SIX______ONE__ or gp_EGW__ZERO____ZERO____THREE____ONE____TWO______FOUR____SIX______ONE__ or gp_EGW__ZERO____SEVEN____SIX____NINE____THREE______FOUR____SIX______ONE__ or gp_EGW__ZERO____FIVE____EIGHT____THREE____THREE______FOUR____SIX______ONE__ or gp_EGW__ZERO____THREE____SEVEN____NINE____TWO______FOUR____SIX______ONE__

5. glyceraldehyde-3-phosphate dehydrogenase (MNXR100040~)
   D-glyceraldehyde 3-phosphate + phosphate + NAD+ <-> H+ + 3-phospho-D-glyceroyl-phosphate + NADH  (cytosol)
   Genes: gp_EGW__ZERO____ONE____FIVE____ZERO____THREE______FOUR____SIX______ONE__ or gp_EGW__ZERO____EIGHT____FIVE____FOUR____FOUR______FOUR____SIX______ONE__ or gp_EGV__NINE____FIVE____NINE____SEVEN____THREE______FOUR____SIX______ONE__ or gp_EGV__NINE____EIGHT____TWO____ONE____SIX______FOUR____SIX______ONE__ or gp_EGV__NINE____EIGHT____FIVE____TWO____FOUR______FOUR____SIX______ONE__ or gp_EGV__NINE____TWO____ONE____NINE____SIX______FOUR____SIX______ONE__ or gp_EGV__NINE____SIX____SEVEN____ONE____SEVEN______FOUR____SIX______ONE__ or gp_EGW__ONE____ZERO____TWO____ZERO____FIVE______FOUR____SIX______ONE__ or gp_EGW__ZERO____ZERO____THREE____ONE____ONE______FOUR____SIX______ONE__ or gp_EGV__NINE____FIVE____TWO____FOUR____ONE______FOUR____SIX______ONE__ or gp_EGV__NINE____SEVEN____FIVE____SEVEN____ZERO______FOUR____SIX______ONE__ or gp_EGW__ONE____THREE____TWO____EIGHT____FOUR______FOUR____SIX______ONE__ or gp_EGW__ZERO____NINE____SEVEN____SEVEN____ONE______FOUR____SIX______ONE__ or gp_EGW__ONE____ZERO____TWO____SIX____SIX______FOUR____SIX______ONE__ or gp_EGV__NINE____EIGHT____TWO____ONE____SEVEN______FOUR____SIX______ONE__ or gp_EGW__ZERO____ZERO____FIVE____ZERO____THREE______FOUR____SIX______ONE__ or gp_EGW__ZERO____THREE____EIGHT____THREE____THREE______FOUR____SIX______ONE__ or gp_EGV__NINE____ONE____SEVEN____ZERO____SIX______FOUR____SIX______ONE__ or gp_EGW__ONE____ZERO____SEVEN____NINE____FIVE______FOUR____SIX______ONE__ or gp_EGW__ZERO____THREE____FIVE____SIX____FIVE______FOUR____SIX______ONE__ or gp_EGW__ONE____THREE____EIGHT____ZERO____FOUR______FOUR____SIX______ONE__ or gp_EGV__NINE____SEVEN____FIVE____SIX____NINE______FOUR____SIX______ONE__ or gp_EGW__ZERO____SEVEN____SEVEN____TWO____ONE______FOUR____SIX______ONE__ or gp_EGV__NINE____ONE____SEVEN____ZERO____ONE______FOUR____SIX______ONE__ or gp_EGV__NINE____THREE____ZERO____NINE____NINE______FOUR____SIX______ONE__ or gp_EGW__ZERO____SEVEN____ONE____EIGHT____ZERO______FOUR____SIX______ONE__ or gp_EGW__ZERO____NINE____SIX____SEVEN____FIVE______FOUR____SIX______ONE__ or gp_EGW__ZERO____ONE____FOUR____ONE____EIGHT______FOUR____SIX______ONE__ or gp_EGV__NINE____THREE____FIVE____TWO____EIGHT______FOUR____SIX______ONE__ or gp_EGV__NINE____THREE____FIVE____TWO____SIX______FOUR____SIX______ONE__ or gp_EGV__NINE____NINE____SIX____THREE____EIGHT______FOUR____SIX______ONE__ or gp_EGW__ZERO____SEVEN____SEVEN____THREE____SEVEN______FOUR____SIX______ONE__ or gp_EGV__NINE____ONE____EIGHT____NINE____SIX______FOUR____SIX______ONE__ or gp_EGW__ONE____THREE____THREE____FIVE____FIVE______FOUR____SIX______ONE__ or gp_EGW__ONE____ZERO____ZERO____EIGHT____SEVEN______FOUR____SIX______ONE__ or gp_EGW__ZERO____ZERO____ONE____FIVE____NINE______FOUR____SIX______ONE__ or gp_EGV__NINE____FOUR____SIX____EIGHT____NINE______FOUR____SIX______ONE__ or gp_EGW__ZERO____FOUR____THREE____FOUR____SEVEN______FOUR____SIX______ONE__ or gp_EGV__NINE____TWO____SIX____ONE____THREE______FOUR____SIX______ONE__ or gp_EGV__NINE____ONE____SEVEN____ZERO____SEVEN______FOUR____SIX______ONE__ or gp_EGV__NINE____NINE____SIX____SEVEN____EIGHT______FOUR____SIX______ONE__ or gp_EGV__NINE____FOUR____FIVE____TWO____THREE______FOUR____SIX______ONE__ or gp_EGV__NINE____ONE____SEVEN____ZERO____ZERO______FOUR____SIX______ONE__ or gp_EGW__ZERO____NINE____SEVEN____SEVEN____ZERO______FOUR____SIX______ONE__ or gp_EGW__ZERO____ONE____FIVE____SIX____FIVE______FOUR____SIX______ONE__ or gp_EGW__ONE____TWO____FOUR____SEVEN____NINE______FOUR____SIX______ONE__ or gp_EGW__ZERO____THREE____EIGHT____NINE____SEVEN______FOUR____SIX______ONE__ or gp_EGW__ONE____ZERO____TWO____ZERO____EIGHT______FOUR____SIX______ONE__ or gp_EGV__NINE____ONE____EIGHT____NINE____FIVE______FOUR____SIX______ONE__ or gp_EGW__ZERO____EIGHT____EIGHT____FOUR____FIVE______FOUR____SIX______ONE__ or gp_EGV__NINE____SIX____ZERO____SEVEN____THREE______FOUR____SIX______ONE__ or gp_EGV__NINE____SIX____SEVEN____NINE____TWO______FOUR____SIX______ONE__ or gp_EGW__ZERO____ZERO____SEVEN____TWO____ZERO______FOUR____SIX______ONE__ or gp_EGV__NINE____SIX____NINE____NINE____FIVE______FOUR____SIX______ONE__ or gp_EGW__ZERO____FOUR____ONE____FOUR____SEVEN______FOUR____SIX______ONE__ or gp_EGW__ZERO____THREE____SEVEN____ZERO____NINE______FOUR____SIX______ONE__ or gp_EGV__NINE____EIGHT____THREE____EIGHT____ONE______FOUR____SIX______ONE__ or gp_EGV__NINE____EIGHT____THREE____SEVEN____NINE______FOUR____SIX______ONE__ or gp_EGV__NINE____THREE____FIVE____TWO____SEVEN______FOUR____SIX______ONE__ or gp_EGW__ZERO____NINE____SEVEN____EIGHT____THREE______FOUR____SIX______ONE__ or gp_EGV__NINE____THREE____SIX____FOUR____THREE______FOUR____SIX______ONE__ or gp_EGW__ZERO____ONE____EIGHT____ONE____FIVE______FOUR____SIX______ONE__ or gp_EGV__NINE____FOUR____FIVE____TWO____TWO______FOUR____SIX______ONE__ or gp_EGV__NINE____THREE____SIX____FIVE____NINE______FOUR____SIX______ONE__

6. fructose-bisphosphate aldolase (MNXR153517)
   β-D-fructose 1,6-bisphosphate <-> D-glyceraldehyde 3-phosphate + glycerone phosphate  (cytosol)
   Genes: gp_EGW__ONE____FIVE____TWO____THREE____ZERO______FOUR____SIX______ONE__ or gp_EGW__ZERO____ONE____FIVE____NINE____SEVEN______FOUR____SIX______ONE__ or gp_EGW__ONE____ONE____SEVEN____TWO____FIVE______FOUR____SIX______ONE__ or gp_EGV__NINE____NINE____FOUR____TWO____EIGHT______FOUR____SIX______ONE__ or gp_EGW__ZERO____NINE____EIGHT____SIX____SEVEN______FOUR____SIX______ONE__

7. triose-phosphate isomerase (MNXR146573~)
   D-glyceraldehyde 3-phosphate <-> glycerone phosphate  (cytosol)
   Genes: gp_EGW__ZERO____ZERO____ZERO____SIX____EIGHT______FOUR____SIX______ONE__ or gp_EGW__ZERO____FOUR____THREE____FIVE____FOUR______FOUR____SIX______ONE__ or gp_EGW__ZERO____FIVE____FIVE____SEVEN____FIVE______FOUR____SIX______ONE__ or gp_EGV__NINE____NINE____ZERO____ZERO____FOUR______FOUR____SIX______ONE__

8. fructose-1,6-bisphosphatase (MNXR99465)
   β-D-fructose 1,6-bisphosphate + H2O -> β-D-fructofuranose 6-phosphate + phosphate  (cytosol)
   Genes: gp_EGW__ONE____FOUR____SIX____ONE____SEVEN______FOUR____SIX______ONE__ or gp_EGW__ONE____FOUR____SIX____ONE____SIX______FOUR____SIX______ONE__

9. malate dehydrogenase (MNXR101439)
   (S)-malate + NAD+ <-> oxaloacetate + NADH + H+  (cytosol)
   Genes: gp_EGW__ZERO____ONE____EIGHT____THREE____FIVE______FOUR____SIX______ONE__ or gp_EGW__ZERO____ZERO____THREE____FIVE____EIGHT______FOUR____SIX______ONE__

10. malate dehydrogenase (MNXR101443~)
   (S)-malate + NADP+ -> pyruvate + CO2 + NADPH  (cytosol)
   Genes: gp_EGV__NINE____SIX____ZERO____FIVE____SIX______FOUR____SIX______ONE__ or gp_EGW__ZERO____FIVE____NINE____ZERO____SEVEN______FOUR____SIX______ONE__ or gp_EGW__ZERO____FOUR____FOUR____THREE____THREE______FOUR____SIX______ONE__ or gp_EGV__NINE____FOUR____FIVE____ONE____FOUR______FOUR____SIX______ONE__ or gp_EGW__ZERO____NINE____NINE____SEVEN____TWO______FOUR____SIX______ONE__ or gp_EGV__NINE____EIGHT____NINE____NINE____FOUR______FOUR____SIX______ONE__